blankName (saracardoso/Metabolic_Models): Omega-3 fatty acid metabolism
Organism: Homo sapiens
75 reactions and 53 genes.

- H+ + linolenoyl-CoA + NADPH + O2 => (6Z,9Z,12Z,15Z)-octadecatetraenoyl-CoA + 2 H2O + NADP+ in the cytosol. MAR02472 (EC 1.14.19.-), encoded by FADS2 or FADS1 or FADS3. Closed in the default model.
- (6Z,9Z,12Z,15Z)-octadecatetraenoyl-CoA + H+ + malonyl-CoA => 3-keto-eicosa-8,11,14,17-all-cis-tetraenoyl-CoA + CO2 + CoA in the cytosol. MAR02475 (EC 2.3.1.199), encoded by ELOVL5 or ELOVL1 or ELOVL4 or ELOVL3 or ELOVL7 or ELOVL6 or ELOVL2. PMID 10970790, 10970790.
- 3-keto-eicosa-8,11,14,17-all-cis-tetraenoyl-CoA + H+ + NADPH => 3(S)-hydroxy-all-cis-8,11,14,17-eicosatetraenoyl-CoA + NADP+ in the cytosol. MAR02478 (EC 1.1.1.330), encoded by HSD17B12. PMID 10970790, 10970790.
- 3(S)-hydroxy-all-cis-8,11,14,17-eicosatetraenoyl-CoA => eicosa-(2E,8Z,11Z,14Z,17Z)-pentaenoyl-CoA + H2O in the cytosol. MAR02480 (EC 4.2.1.134), encoded by HACD3 or HIGD2A or HACD1 or HACD4 or HACD2. PMID 10970790, 10970790.
- eicosa-(2E,8Z,11Z,14Z,17Z)-pentaenoyl-CoA + H+ + NADPH => (8Z,11Z,14Z,17Z)-eicosatetraenoyl-CoA + NADP+ in the cytosol. MAR02482 (EC 1.3.1.93), encoded by TECR or TECRL. PMID 10970790, 10970790.
- (8Z,11Z,14Z,17Z)-eicosatetraenoyl-CoA + H+ + NADPH + O2 => (5Z,8Z,11Z,14Z,17Z)-eicosapentaenoyl-CoA + 2 H2O + NADP+ in the cytosol. MAR02484 (EC 1.14.19.-), encoded by FADS2 or FADS1 or FADS3. Closed in the default model.
- (5Z,8Z,11Z,14Z,17Z)-eicosapentaenoyl-CoA + H+ + malonyl-CoA => 3-oxo-docosa-7,10,13,16,19-all-cis-pentaenoyl-CoA + CO2 + CoA in the cytosol. MAR02486 (EC 2.3.1.199), encoded by ELOVL5 or ELOVL1 or ELOVL4 or ELOVL3 or ELOVL7 or ELOVL6 or ELOVL2. PMID 10970790, 10970790.
- 3-oxo-docosa-7,10,13,16,19-all-cis-pentaenoyl-CoA + H+ + NADPH => 3(S)-hydroxy-docosa-7,10,13,16,19-all-cis-pentaenoyl-CoA + NADP+ in the cytosol. MAR02489 (EC 1.1.1.330), encoded by HSD17B12. PMID 10970790, 10970790.
- 3(S)-hydroxy-docosa-7,10,13,16,19-all-cis-pentaenoyl-CoA => 2-trans-7,10,13,16,19-all-cis-docosahexaenoyl-CoA + H2O in the cytosol. MAR02491 (EC 4.2.1.134), encoded by HACD3 or HIGD2A or HACD1 or HACD4 or HACD2. PMID 10970790, 10970790.
- 2-trans-7,10,13,16,19-all-cis-docosahexaenoyl-CoA + H+ + NADPH => (7Z,10Z,13Z,16Z,19Z)-docosapentaenoyl-CoA + NADP+ in the cytosol. MAR02493 (EC 1.3.1.93), encoded by TECR or TECRL. PMID 10970790, 10970790.
- (7Z,10Z,13Z,16Z,19Z)-docosapentaenoyl-CoA + H+ + NADPH + O2 => (4Z,7Z,10Z,13Z,16Z,19Z)-docosahexaenoyl-CoA + 2 H2O + NADP+ in the cytosol. MAR02495, no gene assigned. Closed in the default model.
- (7Z,10Z,13Z,16Z,19Z)-docosapentaenoyl-CoA + H+ + malonyl-CoA => 3-oxo-tetracosa-9,12,15,18,21-all-cis-pentaenoyl-CoA + CO2 + CoA in the cytosol. MAR02497 (EC 2.3.1.199), encoded by ELOVL5 or ELOVL1 or ELOVL4 or ELOVL3 or ELOVL7 or ELOVL6 or ELOVL2. PMID 10970790, 10970790.
- 3-oxo-tetracosa-9,12,15,18,21-all-cis-pentaenoyl-CoA + H+ + NADPH => 3(S)-hydroxy-tetracosa-9,12,15,18,21-all-cis-pentaenoyl-CoA + NADP+ in the cytosol. MAR02499 (EC 1.1.1.330), encoded by HSD17B12. PMID 10970790, 10970790.
- 3(S)-hydroxy-tetracosa-9,12,15,18,21-all-cis-pentaenoyl-CoA => 2-trans-9,12,15,18,21-all-cis-tetracosahexaenoyl-CoA + H2O in the cytosol. MAR02501 (EC 4.2.1.134), encoded by HACD3 or HIGD2A or HACD1 or HACD4 or HACD2. PMID 10970790, 10970790.
- 2-trans-9,12,15,18,21-all-cis-tetracosahexaenoyl-CoA + H+ + NADPH => (9Z,12Z,15Z,18Z,21Z)-tetracosapentaenoyl-CoA + NADP+ in the cytosol. MAR02503 (EC 1.3.1.93), encoded by TECR or TECRL. PMID 10970790, 10970790.
- (9Z,12Z,15Z,18Z,21Z)-tetracosapentaenoyl-CoA + H+ + NADH + O2 => (6Z,9Z,12Z,15Z,18Z,21Z)-tetracosahexaenoyl-CoA + 2 H2O + NAD+ in the cytosol. MAR02505 (EC 1.14.19.3), encoded by FADS2 or FADS1 or FADS3. Closed in the default model.
- (8Z,11Z,14Z,17Z)-eicosatetraenoyl-CoA + H+ + malonyl-CoA => 3-oxo-docosa-10,13,16,19-all-cis-tetraenoyl-CoA + CO2 + CoA in the cytosol. MAR02515 (EC 2.3.1.199), encoded by ELOVL5 or ELOVL1 or ELOVL4 or ELOVL3 or ELOVL7 or ELOVL6 or ELOVL2. PMID 10970790, 10970790.
- 3-oxo-docosa-10,13,16,19-all-cis-tetraenoyl-CoA + H+ + NADPH => 3(S)-hydroxy-docosa-10,13,16,19-all-cis-tetraenoyl-CoA + NADP+ in the cytosol. MAR02516 (EC 1.1.1.330), encoded by HSD17B12. PMID 10970790, 10970790.
- 3(S)-hydroxy-docosa-10,13,16,19-all-cis-tetraenoyl-CoA => H2O + trans,cis,cis,cis,cis-2,10,13,16,19-docosapentaenoyl-CoA in the cytosol. MAR02518 (EC 4.2.1.134), encoded by HACD3 or HIGD2A or HACD1 or HACD4 or HACD2. PMID 10970790, 10970790.
- H+ + NADPH + trans,cis,cis,cis,cis-2,10,13,16,19-docosapentaenoyl-CoA => 10,13,16,19-docosatetraenoyl-CoA + NADP+ in the cytosol. MAR02520 (EC 1.3.1.93), encoded by TECR or TECRL. PMID 10970790, 10970790.
- 10,13,16,19-docosatetraenoyl-CoA + H+ + malonyl-CoA => 3-oxo-tetracosa-12,15,18,21-all-cis-tetraenoyl-CoA + CO2 + CoA in the cytosol. MAR02522 (EC 2.3.1.199), encoded by ELOVL5 or ELOVL1 or ELOVL4 or ELOVL3 or ELOVL7 or ELOVL6 or ELOVL2. PMID 10970790, 10970790.
- 3-oxo-tetracosa-12,15,18,21-all-cis-tetraenoyl-CoA + H+ + NADPH => 3(S)-hydroxy-tetracosa-12,15,18,21-all-cis-tetraenoyl-CoA + NADP+ in the cytosol. MAR02524 (EC 1.1.1.330), encoded by HSD17B12. PMID 10970790, 10970790.
- 3(S)-hydroxy-tetracosa-12,15,18,21-all-cis-tetraenoyl-CoA => H2O + trans,cis,cis,cis,cis-2,12,15,18,21-tetracosapentaenoyl-CoA in the cytosol. MAR02526 (EC 4.2.1.134), encoded by HACD3 or HIGD2A or HACD1 or HACD4 or HACD2. PMID 10970790, 10970790.
- H+ + NADPH + trans,cis,cis,cis,cis-2,12,15,18,21-tetracosapentaenoyl-CoA => 12,15,18,21-tetracosatetraenoyl-CoA + NADP+ in the cytosol. MAR02528 (EC 1.3.1.93), encoded by TECR or TECRL. PMID 10970790, 10970790.
- (6Z,9Z,12Z,15Z,18Z,21Z)-tetracosahexaenoyl-CoA + O2 => delta2-THA-CoA + H2O2 in the peroxisome. MAR02510 (EC 1.3.3.6), encoded by ACOX3 or ACOX1. PMID 11734209, 11734209.
- delta2-THA-CoA + H2O => 3-hydroxy-THA-CoA in the peroxisome. MAR02511 (EC 4.2.1.17), encoded by HADHA and EHHADH and ECI1 and ECI2. PMID 11734209, 11734209.
- 3-hydroxy-THA-CoA + NAD+ => 3-keto-THA-CoA + H+ + NADH in the peroxisome. MAR02512 (EC 1.1.1.35, 1.1.1.211), encoded by ACAA1 and EHHADH and HSD17B4. PMID 11734209, 11734209.
- 3-keto-THA-CoA + CoA => (4Z,7Z,10Z,13Z,16Z,19Z)-docosahexaenoyl-CoA + acetyl-CoA in the peroxisome. MAR02513 (EC 2.3.1.16), encoded by ACAA1 and MYO5B. PMID 11734209, 11734209.
- H+ + linolenoyl-CoA + malonyl-CoA => 3-oxoeicosa-cis,cis,cis-11,14,17-trienoyl-CoA + CO2 + CoA in the cytosol. MAR02530 (EC 2.3.1.199), encoded by ELOVL5 or ELOVL1 or ELOVL4 or ELOVL3 or ELOVL7 or ELOVL6 or ELOVL2. PMID 10970790, 10970790.
- 3-oxoeicosa-cis,cis,cis-11,14,17-trienoyl-CoA + H+ + NADPH => (3S)-hydroxy-eicosa-cis,cis,cis-11,14,17-trienoyl-CoA + NADP+ in the cytosol. MAR02533 (EC 1.1.1.330), encoded by HSD17B12. PMID 10970790, 10970790.
- (3S)-hydroxy-eicosa-cis,cis,cis-11,14,17-trienoyl-CoA => H2O + trans,cis,cis,cis-2,11,14,17-eicosatetraenoyl-CoA in the cytosol. MAR02535 (EC 4.2.1.134), encoded by HACD3 or HIGD2A or HACD1 or HACD4 or HACD2. PMID 10970790, 10970790.
- H+ + NADPH + trans,cis,cis,cis-2,11,14,17-eicosatetraenoyl-CoA => (11Z,14Z,17Z)-eicosatrienoyl-CoA + NADP+ in the cytosol. MAR02537 (EC 1.3.1.93), encoded by TECR or TECRL. PMID 10970790, 10970790.
- (11Z,14Z,17Z)-eicosatrienoyl-CoA + H+ + malonyl-CoA => 3-oxo-docosa-13,16,19-all-cis-trienoyl-CoA + CO2 + CoA in the cytosol. MAR02540 (EC 2.3.1.199), encoded by ELOVL5 or ELOVL1 or ELOVL4 or ELOVL3 or ELOVL7 or ELOVL6 or ELOVL2. PMID 10970790, 10970790.
- 3-oxo-docosa-13,16,19-all-cis-trienoyl-CoA + H+ + NADPH => 3(S)-hydroxy-docosa-13,16,19-all-cis-trienoyl-CoA + NADP+ in the cytosol. MAR02541 (EC 1.1.1.330), encoded by HSD17B12. PMID 10970790, 10970790.
- 3(S)-hydroxy-docosa-13,16,19-all-cis-trienoyl-CoA => H2O + trans,cis,cis,cis-2,13,16,19-docosatetraenoyl-CoA in the cytosol. MAR02542 (EC 4.2.1.134), encoded by HACD3 or HIGD2A or HACD1 or HACD4 or HACD2. PMID 10970790, 10970790.
- H+ + NADPH + trans,cis,cis,cis-2,13,16,19-docosatetraenoyl-CoA => 13,16,19-docosatrienoyl-CoA + NADP+ in the cytosol. MAR02543 (EC 1.3.1.93), encoded by TECR or TECRL. PMID 10970790, 10970790.
- EPA + O2 => 5(S)-HpEPE in the cytosol. MAR02544 (EC 1.13.11.34), encoded by ALOX5. PMID 10617998.
- 5(S)-HEPE + H2O <=> 5(S)-HpEPE + 2 H+ in the cytosol. MAR02545, no gene assigned. PMID 6330066.
- 5(S)-HpEPE <=> H2O + leukotriene A5 in the cytosol. MAR02549, no gene assigned. PMID 8847485.
- H2O + leukotriene A5 => 5,12-dihydroxy-(6E)-LTB5 in the cytosol. MAR02550, no gene assigned. PMID 8847485.
- H2O + leukotriene A5 <=> leukotriene B5 in the cytosol. MAR02551 (EC 3.3.2.6), encoded by LTA4H. PMID 6330066, 6096400.
- H+ + leukotriene B5 + NADPH + O2 => 20-hydroxy-LTB5 + H2O + NADP+ in the cytosol. MAR02553 (EC 1.14.13.30), encoded by CYP4F11 or CYP4F22 or CYP4F2 or CYP4F8 or CYP4F3. PMID 8847485.
- GSH + leukotriene A5 <=> leukotriene C5 in the cytosol. MAR02552 (EC 4.4.1.20), encoded by LTC4S. PMID 6096400, 6330066.
- H2O + leukotriene C5 <=> glutamate + leukotriene D5 in the cytosol. MAR02556 (EC 2.3.2.2), encoded by GGT5 or GGT1 or GGTLC2 or GGT7 or GGT2P or GGT6 or GGTLC3. PMID 6096400, 6330066.
- 5(S)-HEPE + NADP+ <=> 5-oxo-EPE + H+ + NADPH in the cytosol. MAR02546 (EC 1.1.1.184), encoded by DHRS4 or CBR1 or CBR3. PMID 8847485.
- 5(S)-HEPE + NADP+ <=> 5-oxo-EPE + H+ + NADPH in the peroxisome. MAR02548 (EC 1.1.1.184), encoded by DHRS4 or CBR1 or CBR3. PMID 8847485.
- H+ + leukotriene B5 + NADPH + O2 => 20-hydroxy-LTB5 + H2O + NADP+ in the endoplasmic reticulum. MAR02555 (EC 1.14.13.30), encoded by CYP4F11 or CYP4F22 or CYP4F2 or CYP4F8 or CYP4F3. PMID 8847485.
- EPA + O2 => 15(R)-HpEPE in the cytosol. MAR02557 (EC 1.14.99.1), encoded by PTGS2 or PTGS1. PMID 11034610.
- 15(R)-HpEPE => 15(S)-HpEPE in the cytosol. MAR02558, no gene assigned. Closed in the default model.
- 15(R)-HEPE + H2O <=> 15(R)-HpEPE + 2 H+ in the cytosol. MAR02560, no gene assigned.
- 15(S)-HEPE + H2O => 15(S)-HpEPE + 2 H+ in the cytosol. MAR02559, no gene assigned. PMID 11034610. Closed in the default model.
- 15(R)-HEPE + O2 => 5(S),6(S)-epoxy-15(R)-HEPE + H2O in the cytosol. MAR02561 (EC 1.13.11.34), encoded by ALOX5.
- 5(S),6(S)-epoxy-15(R)-HEPE + H2O => 15-epi-lipoxin B5 in the cytosol. MAR02562 (EC 3.3.2.9, 3.3.2.10), encoded by EPHX2 or EPHX1. PMID 11034610.
- 5(S),6(S)-epoxy-15(R)-HEPE + H2O => 15-epi-lipoxin A5 in the cytosol. MAR02563 (EC 3.3.2.9, 3.3.2.10), encoded by EPHX2 or EPHX1. PMID 11034610.
- EPA + O2 => 5(S)-HpEPE in the nucleus. MAR02565 (EC 1.13.11.34), encoded by ALOX5. PMID 10617998.
- EPA + O2 => 15(R)-HpEPE in the nucleus. MAR02566 (EC 1.14.99.1), encoded by PTGS2 or PTGS1. PMID 11034610.
- 15(R)-HEPE + H2O <=> 15(R)-HpEPE + 2 H+ in the nucleus. MAR02567, no gene assigned.
- 15(R)-HEPE + O2 => 5(S),6(S)-epoxy-15(R)-HEPE + H2O in the nucleus. MAR02568 (EC 1.13.11.34), encoded by ALOX5. PMID 11034610.
- EPA + O2 => 15(R)-HpEPE in the endoplasmic reticulum. MAR02570 (EC 1.14.99.1), encoded by PTGS2 or PTGS1. PMID 11034610.
- 15(R)-HEPE + H2O <=> 15(R)-HpEPE + 2 H+ in the endoplasmic reticulum. MAR02571, no gene assigned.
- 15(R)-HEPE + O2 => 5(S),6(S)-epoxy-15(R)-HEPE + H2O in the endoplasmic reticulum. MAR02572 (EC 1.13.11.34), encoded by ALOX5. PMID 11034610.
- 5(S),6(S)-epoxy-15(R)-HEPE + H2O => 15-epi-lipoxin A5 in the endoplasmic reticulum. MAR02573 (EC 3.3.2.9, 3.3.2.10), encoded by EPHX2 or EPHX1. PMID 11034610.
- 5(S),6(S)-epoxy-15(R)-HEPE + H2O => 15-epi-lipoxin B5 in the endoplasmic reticulum. MAR02574 (EC 3.3.2.9, 3.3.2.10), encoded by EPHX2 or EPHX1. PMID 11034610.
- EPA + O2 => 15(R)-HpEPE in the peroxisome. MAR02576 (EC 1.14.99.1), encoded by PTGS2 or PTGS1. PMID 11034610.
- 15(R)-HEPE + H2O <=> 15(R)-HpEPE + 2 H+ in the peroxisome. MAR02577, no gene assigned.
- 15(R)-HEPE + O2 => 5(S),6(S)-epoxy-15(R)-HEPE + H2O in the peroxisome. MAR02578 (EC 1.13.11.34), encoded by ALOX5.
- 5(S),6(S)-epoxy-15(R)-HEPE + H2O => 15-epi-lipoxin A5 in the peroxisome. MAR02579 (EC 3.3.2.9, 3.3.2.10), encoded by EPHX2 or EPHX1. PMID 11034610.
- 5(S),6(S)-epoxy-15(R)-HEPE + H2O => 15-epi-lipoxin B5 in the peroxisome. MAR02580 (EC 3.3.2.9, 3.3.2.10), encoded by EPHX2 or EPHX1. PMID 11034610.
- EPA + H+ + NADPH + 2 O2 => H2O + NADP+ + PGH3 in the cytosol. MAR02581 (EC 1.14.99.1), encoded by PTGS2 or PTGS1 or TBCB. Closed in the default model.
- PGH3 => prostaglandin E3 in the cytosol. MAR02583 (EC 5.3.99.3), encoded by PTGES3 or PTGES2 or PTGES. PMID 12234478. Closed in the default model.
- EPA + H+ + NADPH + 2 O2 => H2O + NADP+ + PGH3 in the nucleus. MAR02582 (EC 1.14.99.1), encoded by PTGS2 or PTGS1 or TBCB. Closed in the default model.
- PGH3 => prostaglandin E3 in the nucleus. MAR02584 (EC 5.3.99.3), encoded by PTGES3 or PTGES2 or PTGES. PMID 12234478. Closed in the default model.
- (18R)-HEPE + O2 => 5,6-epoxy,(18R)-HEPE + H2O in the cytosol. MAR02586 (EC 1.13.11.34), encoded by ALOX5.
- 5,12,18R-TriHEPE <=> 5,6-epoxy,(18R)-HEPE + H2O in the cytosol. MAR02587, no gene assigned. PMID 11034610.
- (18R)-hydroxy-(5Z,8Z,11Z,14Z,16E)-eicosapentaenoic acid + O2 <=> 5,6-epoxy,(18R)-HEPE + H2O in the cytosol. MAR02588 (EC 1.13.11.34), encoded by ALOX5. PMID 11034610.

Genes: FADS2, FADS1, FADS3, ELOVL5, ELOVL1, ELOVL4, ELOVL3, ELOVL7, ELOVL6, ELOVL2, HSD17B12, HACD3, HIGD2A, HACD1, HACD4, HACD2, TECR, TECRL, ACOX3, ACOX1, HADHA, EHHADH, ECI1, ECI2, ACAA1, HSD17B4, MYO5B, ALOX5, DHRS4, CBR1, CBR3, LTA4H, LTC4S, CYP4F11, CYP4F22, CYP4F2, CYP4F8, CYP4F3, GGT5, GGT1, GGTLC2, GGT7, GGT2P, GGT6, GGTLC3, PTGS2, PTGS1, EPHX2, EPHX1, TBCB, PTGES3, PTGES2, PTGES